One subsystem of Bacteroides_ovatus_MODEL (pavan-kumar-s/community_modelling), a genome-scale metabolic model of Bacteroides ovatus: 8 reactions and 10 genes.
The model file names no subsystems; reactions are grouped by the subsystem or pathway that their identifiers have in BiGG, VMH, KEGG or MetaCyc, so a group may be only a fragment of its pathway.

1. 3-oxo-glutaryl-[acp] methyl ester synthase
   Malonyl-acyl-carrierprotein- + Malonyl-acp-methyl-ester <=> CO2 + ACP + 3-Ketoglutaryl-ACP-methyl-ester  (cytosol)
   Genes: Bacteroides_ovatus.CDS.5133 or (Bacteroides_ovatus.CDS.5141 and Bacteroides_ovatus.CDS.605 and Bacteroides_ovatus.CDS.5139)

2. 3-oxo-glutaryl-[acp] methyl ester reductase, EC 1.1.1.100
   NADPH + H+ + 3-Ketoglutaryl-ACP-methyl-ester <=> NADP + 3-Hydroxyglutaryl-ACP-methyl-ester  (cytosol)
   Genes: Bacteroides_ovatus.CDS.1022 or (Bacteroides_ovatus.CDS.1264 and Bacteroides_ovatus.CDS.1976)

3. RXN-11477, EC 4.2.1.59
   3-Hydroxyglutaryl-ACP-methyl-ester => H2O + Enoylglutaryl-ACP-methyl-esters  (cytosol)
   Genes: Bacteroides_ovatus.CDS.2239

4. RXN-11478, EC 1.3.1.10
   NADPH + H+ + Enoylglutaryl-ACP-methyl-esters <=> NADP + Glutaryl-ACP-methyl-esters  (cytosol)
   Genes: Bacteroides_ovatus.CDS.2271

5. RXN-11479, EC 2.3.1.41
   Malonyl-acyl-carrierprotein- + Glutaryl-ACP-methyl-esters => CO2 + ACP + 3-Ketopimeloyl-ACP-methyl-esters  (cytosol)
   Genes: Bacteroides_ovatus.CDS.5133

6. 3-oxo-pimeloyl-[acp] methyl ester reductase, EC 1.1.1.100
   NADPH + H+ + 3-Ketopimeloyl-ACP-methyl-esters <=> NADP + 3-hydroxypimeloyl-ACP-methyl-esters  (cytosol)
   Genes: Bacteroides_ovatus.CDS.1022 or (Bacteroides_ovatus.CDS.1264 and Bacteroides_ovatus.CDS.1976)

7. RXN-11481, EC 4.2.1.59
   3-hydroxypimeloyl-ACP-methyl-esters => H2O + Enoylpimeloyl-ACP-methyl-esters  (cytosol)
   Genes: Bacteroides_ovatus.CDS.2239

8. biotin synthase, EC 2.8.1.6
   2 S-Adenosyl-L-methionine + L-Cysteine + Dethiobiotin => L-Alanine + 2 L-Methionine + BIOT + 2 5'-Deoxyadenosine  (cytosol)
   Genes: Bacteroides_ovatus.CDS.3869

Subsystem: biotin biosynthesis I